Cofactor and Prosthetic Group Metabolism in an organism or community that the file does not name
Subsystem of universal_model_io (krotlkpt/D_glgC_FBA), a genome-scale metabolic model of an organism or community that the file does not name. It holds 84 reactions.
The model file names no subsystems; reactions are grouped by the subsystem or pathway that their identifiers have in BiGG, VMH, KEGG or MetaCyc, so a group may be only a fragment of its pathway.

1. ATP:GTP 3'-diphosphotransferase, EC 2.7.6.5
   ATP C10H12N5O13P3 + GTP C10H12N5O14P3 → AMP C10H12N5O7P + Guanosine 3'-diphosphate 5'-triphosphate  (cytosol)

2. Alkaline phosphatase (Dihydroneopterin)
   2-Amino-4-hydroxy-6-(erythro-1,2,3-trihydroxypropyl)dihydropteridine triphosphate + 3 H2O → Dihydroneopterin + 3 H+ + 3 Phosphate  (cytosol)

3. Aminopyrimidine deaminase
   Aminomethylpyrimidine + H2O → 4-Amino-5-hydroxymethyl-2-methylpyrimidine + Ammonium  (cytosol)

4. Hydroxymethylpyrimidine kinase (ATP)
   4-Amino-5-hydroxymethyl-2-methylpyrimidine + ATP C10H12N5O13P3 → 4-Amino-2-methyl-5-phosphomethylpyrimidine + ADP C10H12N5O10P2  (cytosol)

5. Coproporphyrinogen III oxidase
   Coproporphyrinogen III + FAD → Coproporphyrin III + FADH2  (cytosol)

6. Coproporphyrin III ferrochelatas
   Coproporphyrin III + Fe2+ → Fe-Coproporphyrin III + 2 H+  (cytosol)

7. Fe-coproporphyrin III oxidase/dehydrogenase
   2 S-Adenosyl-L-methionine + Fe-Coproporphyrin III → 2 CO2 + 2 5'-Deoxyadenosine + 4 H+ + 2 L-Methionine + Protoheme C34H30FeN4O4  (cytosol)

8. 1 4-dihydroxy-2-naphthoate octaprenyltransferase
   1,4-Dihydroxy-2-naphthoate + All-trans-Heptaprenyl diphosphate → 2 Demethylmenaquinone 7 C45H62O2 + CO2 + H+ + Diphosphate  (cytosol)

9. 11,4-dihydroxy-2-naphthoate octaprenyltransferase
   2 Demethylmenaquinone 7 C45H62O2 + S-Adenosyl-L-methionine → S-Adenosyl-L-homocysteine + H+ + Menaquinone 7 C46H64O2  (cytosol)

10. GcvH Lipoylation
   ATP C10H12N5O13P3 + GcvH protein + Lipoate → AMP C10H12N5O7P + N-Lipoyl gcvh protein  (cytosol)

11. Lipoate protein ligase 2
   N-Lipoyl gcvh protein + Lipoyl-adenylate → AMP C10H12N5O7P + GcvH N6-(lipoyl)lysine + 2 H+  (cytosol)

12. Glycine-cleavage complex
   GcvH N6-(lipoyl)lysine + Glycine + H+ → CO2 + S-Aminomethyldihydrolipoylprotein (gcvH)  (cytosol)

13. Glycine cleavage complex
   S-Aminomethyldihydrolipoylprotein (gcvH) + 5,6,7,8-Tetrahydrofolate → Dihydrolipolprotein (gcvH) + 5,10-Methylenetetrahydrofolate + Ammonium  (cytosol)

14. Glycine-cleavage complex
   Dihydrolipolprotein (gcvH) + NAD+ → GcvH N6-(lipoyl)lysine + H+ + NADH  (cytosol)

15. GcvH-L complex nucleophilic attack
   Gcvh-L protein + Ammonium → Ammonium bound gcvh-L protein + H+  (cytosol)

16. GcvH-L complex lipoylation
   ATP C10H12N5O13P3 + Ammonium bound gcvh-L protein + Lipoate → AMP C10H12N5O7P + N-Lipoyl gcvh-L protein  (cytosol)

17. GcvH-L complex ADP ribosylation
   N-Lipoyl gcvh-L protein + NAD+ → N-Lipoyl ADP-ribose gcvh-L protein + Nicotinamide  (cytosol)

18. GcvH-L complex reverse ADP ribosylation
   N-Lipoyl ADP-ribose gcvh-L protein + H2O → ADPribose C15H21N5O14P2 + N-Lipoyl gcvh-L protein + H+  (cytosol)

19. GTP cyclohydrolase II
   GTP C10H12N5O14P3 + 3 H2O → 2 5 Diamino 6 hydroxy 4 5 phosphoribosylamino pyrimidine C9H14N5O8P + Formate + H+ + Diphosphate  (cytosol)

20. L-Histidine epimerization
   L-Histidine → Histidine D  (cytosol)

21. D-histidine Aminobutyril acid transfer
   S-Adenosyl-L-methionine + Histidine D → 5-Methylthioadenosine + Staphylopine intermediate  (cytosol)

22. XNA condensation
   H+ + NADPH + Pyruvate + Staphylopine intermediate → H2O + NADP+ + Staphylopine  (cytosol)

23. Malonyl-coa methylation
   S-Adenosyl-L-methionine + Malonyl-[acyl-carrier protein] → S-Adenosyl-L-homocysteine + Malonyl-ACP methyl ester  (cytosol)

24. Malonyl-ACP methyl ester C-acyltransferase decarboxylating
   H+ + Malonyl-[acyl-carrier protein] + Malonyl-ACP methyl ester → Acyl carrier protein + CO2 + 3-Ketoglutaryl-ACP methyl ester  (cytosol)

25. 3-Ketoglutaryl-ACP methyl ester reduction
   H+ + NADPH + 3-Ketoglutaryl-ACP methyl ester → 3-Hydroxyglutaryl-ACP methyl ester + NADP+  (cytosol)

26. 3-Hydroxyglutaryl-ACP methyl ester hydro-lyase
   3-Hydroxyglutaryl-ACP methyl ester → Enoylglutaryl-[acyl-carrier protein] methyl ester + H2O  (cytosol)

27. Enoylglutaryl-ACP methyl ester reduction
   Enoylglutaryl-[acyl-carrier protein] methyl ester + H+ + NADPH → Glutaryl-ACP methyl ester + NADP+  (cytosol)

28. Enoylglutaryl-ACP methyl ester C-acyltransferase decarboxylating
   Glutaryl-ACP methyl ester + H+ + Malonyl-[acyl-carrier protein] → Acyl carrier protein + CO2 + 3-Ketopimeloyl-ACP methyl ester  (cytosol)

29. 3-Ketopimeloyl-ACP methyl ester reductase
   H+ + NADPH + 3-Ketopimeloyl-ACP methyl ester → 3-Hydroxypimeloyl-ACP methyl ester + NADP+  (cytosol)

30. 3-Hydroxypimeloyl-ACP methyl ester hydro-lyase
   3-Hydroxypimeloyl-ACP methyl ester → Enoylpimeloyl-[acyl-carrier protein] methyl ester + H2O  (cytosol)

31. Enoylpimeloyl-ACP methyl ester reduction
   Enoylpimeloyl-[acyl-carrier protein] methyl ester + H+ + NADPH → NADP+ + Pimeloyl-ACP methyl ester  (cytosol)

32. 6-carboxyhexanoate-CoA ligase
   CoA + H2O + Pimeloyl-ACP methyl ester → Acyl carrier protein + H+ + Methanol + Pimeloyl-CoA  (cytosol)

33. Mevalonate kinase (atp)
   ATP C10H12N5O13P3 + R Mevalonate C6H11O4 → R 5 Phosphomevalonate C6H10O7P + ADP C10H12N5O10P2  (cytosol)

34. N-(1-amino-1-carboxy-2-ethyl)-glutamic acid Synthase
   L-Glutamate + O-Phospho-L-serine → N-(1-amino-1-carboxy-2-ethyl)-glutamic acid + Phosphate  (cytosol)

35. DAPAS
   H2O + N-(1-amino-1-carboxy-2-ethyl)-glutamic acid + NAD+ → 2,3-diaminopropionate + 2-Oxoglutarate + H+ + NADH  (cytosol)

36. Citryl-L2,3-diamino-propionic acid Synthase
   2,3-diaminopropionate + ATP C10H12N5O13P3 + Citrate + H+ → ADP C10H12N5O10P2 + Citryl-L2,3-diamino-propionic acid + Phosphate  (cytosol)

37. Citryl-L2,3-diamino-propionic acid decarboxylase
   Citryl-L2,3-diamino-propionic acid → Citrl-diaminoethane + CO2  (cytosol)

38. L-2,3-diaminopropionyl-citryl-diaminoethane Synthase
   ATP C10H12N5O13P3 + Citrate + Citrl-diaminoethane + H2O → AMP C10H12N5O7P + H+ + L-2,3-diaminopropionyl-citryl-diaminoethane + Diphosphate  (cytosol)

39. Staphyloferrin B Synthase
   2-Oxoglutarate + ATP C10H12N5O13P3 + H2O + L-2,3-diaminopropionyl-citryl-diaminoethane → AMP C10H12N5O7P + H+ + Diphosphate + Staphyloferrin B  (cytosol)

40. Nicotinamide ribonucleotide phosphohydrolase
   H2O + NMN C11H14N2O8P → H+ + Phosphate + N Ribosylnicotinamide C11H15N2O5  (cytosol)

41. Purine-nucleoside phosphorylase
   Phosphate + N Ribosylnicotinamide C11H15N2O5 → Nicotinamide + Alpha-D-Ribose 1-phosphate  (cytosol)

42. Nucleotide phosphatase
   Nicotinate D-ribonucleoside + Phosphate → Nicotinate + Alpha-D-Ribose 1-phosphate  (cytosol)

43. Pantothenate synthase
   Beta-Alanine + ATP C10H12N5O13P3 + (R)-Pantoate → AMP C10H12N5O7P + (R)-Pantothenate + Diphosphate  (cytosol)

44. Pantothenate kinase
   ATP C10H12N5O13P3 + (R)-Pantothenate → D-4'-Phosphopantothenate + ADP C10H12N5O10P2  (cytosol)

45. Phosphopantothenate-cysteine ligase
   D-4'-Phosphopantothenate + CTP C9H12N3O14P3 + L-Cysteine → N-((R)-4-Phosphopantothenoyl)-L-cysteine + CMP C9H12N3O8P + Diphosphate  (cytosol)

46. Pyridoxal kinase
   ATP C10H12N5O13P3 + Pyridoxal → ADP C10H12N5O10P2 + Pyridoxal 5'-phosphate  (cytosol)

47. Riboflavin synthase
   4-(1-D-Ribitylamino)-5-aminouracil + 3,4-dihydroxy-2-butanone 4-phosphate → 6,7-Dimethyl-8-(1-D-ribityl)lumazine + 2 H2O + H+ + Phosphate  (cytosol)

48. Superoxide dismutase
   2 Superoxide anion → Hydrogen peroxide + O2  (cytosol)

49. Thiazole phosphate synthesis
   ATP C10H12N5O13P3 + L-Cysteine + 1-deoxy-D-xylulose 5-phosphate + L-Tyrosine → 4-Hydroxy-benzyl alcohol + 4-Methyl-5-(2-phosphoethyl)-thiazole + L-Alanine + AMP C10H12N5O7P + CO2 + H2O + Diphosphate  (cytosol)

50. Uroporphyrinogen methyltransferase
   2 S-Adenosyl-L-methionine + Uroporphyrinogen III → 2 S-Adenosyl-L-homocysteine + Dihydrosirohydrochlorin + 2 H+  (cytosol)

51. CoA:apo-[acyl-carrier-protein] pantetheinephosphotransferase, cytosol, EC 2.7.8.7
   Apoprotein + CoA → Acyl carrier protein + Adenosine 3',5'-bisphosphate  (cytosol)

52. 4-Hydroxy-L-threonine synthase
   H2O + O-Phospho-4-hydroxy-L-threonine → 4-Hydroxy-L-threonine + H+ + Phosphate  (cytosol)

53. 4-(cytidine 5'-diphospho)-2-C-methyl-D-erythritol kinase
   4-(cytidine 5'-diphospho)-2-C-methyl-D-erythritol + ATP C10H12N5O13P3 → 2-phospho-4-(cytidine 5'-diphospho)-2-C-methyl-D-erythritol + ADP C10H12N5O10P2  (cytosol)

54. Coenzyme A disulfide reductase
   2 CoA → Coenzyme A disulfide  (cytosol)

55. Dephospho-CoA kinase
   ATP C10H12N5O13P3 + Dephospho-CoA → ADP C10H12N5O10P2 + CoA  (cytosol)

56. N-acetyl-alpha-D-glucosaminyl L-malate synthase
   L-Malate + UDP-N-acetyl-D-glucosamine → N-acetylglucosaminylmalate + H+ + UDP C9H11N2O12P2  (cytosol)

57. D-glucosaminyl L-malate synthase
   N-acetylglucosaminylmalate + H2O → Acetate + Glucosamine malate  (cytosol)

58. Bacillithiol synthase
   L-Cysteine + Glucosamine malate → Bacillithiol + H2O  (cytosol)

59. Bacillithiol-S-transferase
   Bacillithiol + Fosfomycin → Fosfomycin-bacillithiol  (cytosol)

60. Glutathione nitrosylation (spontaneous)
   Reduced glutathione + Nitric oxide → S-nitrosoglutathione + H+  (cytosol)

61. S-nitrosoglutathione nitroreductase
   S-nitrosoglutathione + NADP+ → NADPH + Reduced S-nitrosoglutathione  (cytosol)

62. GTP 3',8'-cyclase
   S-Adenosyl-L-methionine + GTP C10H12N5O14P3 → (8S)-3',8-cyclo-7,8-dihydroguanosine 5'-triphosphate + 5'-Deoxyadenosine + L-Methionine  (cytosol)

63. Cyclic pyranopterin monophosphate synthase
   (8S)-3',8-cyclo-7,8-dihydroguanosine 5'-triphosphate + H2O → Cyclic pyranopterin monophosphate + Diphosphate  (cytosol)

64. Heme Mediated Iron Acquisition
   Hemoglobin → 4 Protoheme C34H30FeN4O4  (extracellular space)

65. 6-hydroxymethyl-dihydropterin pyrophosphokinase
   6-hydroxymethyl dihydropterin + ATP C10H12N5O13P3 → 6-hydroxymethyl-dihydropterin pyrophosphate + AMP C10H12N5O7P  (cytosol)

66. Lipoate-ATP adenylate transferase
   ATP C10H12N5O13P3 + H+ + Lipoate → Lipoyl-AMP + Diphosphate  (cytosol)

67. Lipoate protein ligase 1
   ATP C10H12N5O13P3 + Lipoate → Lipoyl-adenylate + Diphosphate  (cytosol)

68. MoaD sulfuration (nadh, assumed)
   MoaD Protein with bound AMP + NADH + SufSE with bound sulfur → AMP C10H12N5O7P + MoaD Protein with thiocarboxylate + NAD+ + SufSE sulfur acceptor complex  (cytosol)

69. NAD kinase
   ATP C10H12N5O13P3 + NAD+ → ADP C10H12N5O10P2 + NADP+  (cytosol)

70. Phosphomethylpyrimidine synthase
   5-amino-1-(5-phospho-D-ribosyl)imidazole + S-Adenosyl-L-methionine → 4-Amino-5-hydroxymethyl-2-methylpyrimidine + Carbon monoxide + 5'-Deoxyadenosine + Formate + L-Methionine  (cytosol)

71. Presqualene synthase
   2 Farnesyl diphosphate → Diphosphate + Presqualene diphosphate  (cytosol)

72. Dehydrosqualene synthase
   Presqualene diphosphate → 15-cis-dehydrosqualene + Diphosphate  (cytosol)

73. Riboflavin kinase
   ATP C10H12N5O13P3 + Riboflavin C17H20N4O6 → ADP C10H12N5O10P2 + FMN C17H19N4O9P  (cytosol)

74. FMN adenylyltransferase
   ATP C10H12N5O13P3 + FMN C17H19N4O9P → FAD + Diphosphate  (cytosol)

75. Staphyloferrin A Mediated Iron Acquisition
   Fe2+ + Staphyloferrin A → Iron bound extracellular staphyloferrin A  (extracellular space)

76. Staphyloferrin B Mediated Iron Acquisition
   Fe2+ + Staphyloferrin B → Iron bound extracellular staphyloferrin B  (extracellular space)

77. O-succinylbenzoate-CoA ligase
   ATP C10H12N5O13P3 + CoA + H+ + O-Succinylbenzoate → AMP C10H12N5O7P + Diphosphate + O-Succinylbenzoyl-CoA  (cytosol)

78. Hydroxyethylthiazole kinase
   4-Methyl-5-(2-hydroxyethyl)-thiazole + ATP C10H12N5O13P3 → 4-Methyl-5-(2-phosphoethyl)-thiazole + ADP C10H12N5O10P2  (cytosol)

79. Hydrogen peroxide reductase (thioredoxin), EC 1.11.1.15, 1.11.1.16
   Hydrogen peroxide + Reduced thioredoxin → 2 H2O + Oxidized thioredoxin  (cytosol)

80. Peptide-methionine thioredoxin-disulfide S-oxidoreductase
   H2O + Peptide-L-methionine + Oxidized thioredoxin → Peptide-L-methionine R-S-oxide + Reduced thioredoxin  (cytosol)

81. Aminopyrimidine aminohydrolase
   H2O + Thiamin → 4-Amino-5-hydroxymethyl-2-methylpyrimidine + 4-Methyl-5-(2-hydroxyethyl)-thiazole  (cytosol)

82. Thiamine Monophosphate Phosphatase
   H2O + Thiamin monophosphate → Diphosphate + Thiamin  (cytosol)

83. Thiamine diphosphokinase
   ATP C10H12N5O13P3 + Thiamin → AMP C10H12N5O7P + Thiamine diphosphate  (cytosol)

84. Thiamine Pyrophosphate Phosphatase
   H2O + Thiamine diphosphate → Diphosphate + Thiamin monophosphate  (cytosol)